One subsystem of AGORA2 Escherichia coli ARS4 2123, a genome-scale metabolic model of Escherichia coli ARS4 2123, version 2.01: 5 reactions and 5 genes.

1. 6-phospho-3-hexuloisomerase, EC 5.3.1.27
   D-arabino-6-Phospho-hex-3-ulose ⇌ D-Fructose 6-phosphate  (cytosol)
   Genes: ECARS42123_RS04740 or WP_001149592.1

2. alpha,beta-Dihydroxyethyl-TPP:formaldehyde glycolaldehydetransferase
   alpha,beta-Dihydroxyethyl-ThDP + formaldehyde ⇌ glycerone + proton + Thiamine diphosphate  (cytosol)
   Genes: WP_000006816.1

3. D-Xylulose-5-phosphate:formaldehyde glycolaldehydetransferase
   formaldehyde + D-xylulose 5-phosphate(2-) ⇌ glycerone + Glyceraldehyde 3-phosphate  (cytosol)
   Genes: WP_000006816.1

4. formaldehyde dehydrogenase, EC 1.1.1, 1.1.1.284
   hydroxymethylglutathione + Nicotinamide adenine dinucleotide ⇌ S-formylglutathionate(1-) + proton + Nicotinamide adenine dinucleotide - reduced  (cytosol)
   Genes: WP_000842102.1 or ECARS42123_RS21035

5. S-(hydroxymethyl)glutathione:NADP+ oxidoreductase, EC 1.1.1.284
   S-(hydroxymethyl)glutathione(1-) + Nicotinamide adenine dinucleotide phosphate ⇌ S-formylglutathionate(1-) + proton + Nicotinamide adenine dinucleotide phosphate - reduced  (cytosol)
   Genes: ECARS42123_RS21035 or WP_000842102.1

Genes: ECARS42123_RS04740, WP_001149592.1, WP_000006816.1, WP_000842102.1, ECARS42123_RS21035

Subsystem: Methane metabolism